One subsystem of GCA_042849935.1 (dienerlab/2026_strain_course), a genome-scale metabolic model of an organism or community that the file does not name: 6 reactions and 6 genes.

- H2O + Adenosine -> Adenine + D-Ribose in the cytosol. Adenosine ribohydrolase (EC 3.2.2.1), encoded by BAABZL010000001_1_1034 or BAABZL010000001_1_124 or BAABZL010000001_1_355 or BAABZL010000001_1_4624 or BAABZL010000001_1_5831. KEGG R01245; MetaNetX MNXR95459.
- PRPP + Adenine -> PPi + H+ + AMP in the cytosol. AMP:diphosphate phospho-D-ribosyltransferase (EC 2.4.2.7), encoded by BAABZL010000001_1_5466. KEGG R00190; MetaNetX MNXR95482.
- H2O + Adenosine <-> Adenine + beta-D-Ribofuranose in the cytosol. Adenosine ribohydrolase (EC 3.2.2.1), encoded by BAABZL010000001_1_1034 or BAABZL010000001_1_124 or BAABZL010000001_1_355 or BAABZL010000001_1_4624 or BAABZL010000001_1_5831.
- PRPP + Guanine -> PPi + H+ + GMP in the cytosol. GMP:diphosphate 5-phospho-alpha-D-ribosyltransferase (EC 2.4.2.22), encoded by BAABZL010000001_1_5466. KEGG R01229; MetaNetX MNXR100409.
- PRPP + 5-Amino-4-imidazolecarboxyamide -> PPi + H+ + AICAR in the cytosol. 1-(5'-Phosphoribosyl)-5-amino-4-imidazolecarboxamide:pyrophosphate phosphoribosyltransferase (EC 2.4.2.7), encoded by BAABZL010000001_1_5466. KEGG R04378; MetaNetX MNXR95483.
- PPi + H+ + AICAR <-> PRPP + C04051 in the cytosol. adenine phosphoribosyltransferase (EC 2.4.2.7), encoded by BAABZL010000001_1_5466. KEGG R04378; MetaNetX MNXR95483.

Subsystem: adenine and adenosine salvage II